1348662.3 (emmamglass/PATHGENN): Pantothenate and CoA biosynthesis
Organism: Corynebacterium argentoratense DSM 44202
13 reactions and 11 genes.
The model file names no subsystems; reactions are grouped by the subsystem or pathway that their identifiers have in BiGG, VMH, KEGG or MetaCyc, so a group may be only a fragment of its pathway.
Gene identifiers with a prefix, such as caz:CARG_04025, appear to be sequence matches in KEGG and can belong to other species.

1. Acetolactate Synthase, EC 2.2.1.6
   2 Pyruvate + H+ -> CO2 + ALCTT  (cytosol)
   Genes: caz:CARG_04025 or caz:CARG_04030

2. 2,3-Dihydroxy-3-Methylbutanoate:Nadp+ Oxidoreductase (Isomerizing), EC 1.1.1.86
   ALCTT + NADPH + H+ <-> 2,3-Dihydroxy-isovalerate + NADP  (cytosol)
   Genes: caz:CARG_04035

3. 2,3-Dihydroxy-3-methylbutanoate hydro-lyase, EC 4.2.1.9
   2,3-Dihydroxy-isovalerate -> H2O + 3-Methyl-2-oxobutanoate  (cytosol)
   Genes: caz:CARG_04005

4. (R)-Pantoate:NADP+ 2-oxidoreductase, EC 1.1.1.169
   Pantoate + NADP <-> 2-Dehydropantoate + NADPH + H+  (cytosol)
   Genes: caz:CARG_07500

5. CoA:apo-[acyl-carrier-protein] pantetheinephosphotransferase, EC 2.7.8.-, 2.7.8.7
   apo-ACP + CoA <-> Adenosine 3-5-bisphosphate + ACP  (cytosol)
   Genes: acti:UA75_21480 or caz:CARG_01615

6. ATP:pantothenate 4'-phosphotransferase, EC 2.7.1.33, 2.7.1.34
   Pantetheine + ATP <-> Phosphopantetheine + ADP + H+  (cytosol)
   Genes: caz:CARG_03425

7. Pantetheine-Phosphate Adenylyltransferase, EC 2.7.7.3
   ATP + Phosphopantetheine -> Dephospho-CoA + PPi  (cytosol)
   Genes: caz:CARG_04215

8. Dephospho-Coa Kinase, EC 2.7.1.24
   ATP + Dephospho-CoA -> ADP + CoA + H+  (cytosol)
   Genes: caz:CARG_04260

9. ATP:pantothenate 4'-phosphotransferase, EC 2.7.1.33
   N-Pantothenoylcysteine + ATP <-> ADP + H+ + (R)-4'-Phosphopantothenoyl-L-cysteine  (cytosol)
   Genes: caz:CARG_03425

10. N-[(R)-4'-Phosphopantothenoyl]-L-cysteine carboxy-lyase, EC 4.1.1.36
   (R)-4'-Phosphopantothenoyl-L-cysteine + H+ -> Phosphopantetheine + CO2  (cytosol)
   Genes: caz:CARG_05190

11. ATP:pantothenate 4-phosphotransferase
   PAN [extracellular] + H2O [cytosol] + ATP [cytosol] -> ADP [cytosol] + Phosphate [cytosol] + H+ [cytosol] + PAN [cytosol]

12. ATP:pantothenate 4'-phosphotransferase, EC 2.7.1.33
   ATP + PAN <-> ADP + H+ + 4-phosphopantothenate  (cytosol)
   Genes: caz:CARG_03425

13. (R)-4'-Phosphopantothenate:L-Cysteine Ligase, EC 6.3.2.5
   4-phosphopantothenate + CTP + L-Cysteine -> PPi + CMP + 2 H+ + (R)-4'-Phosphopantothenoyl-L-cysteine  (cytosol)
   Genes: caz:CARG_05190